One subsystem of 1033730.6 (emmamglass/ProbioticsAndWomensHealth), a genome-scale metabolic model of Aeromicrobium massiliense JC14: 20 reactions and 13 genes.
The model file names no subsystems; reactions are grouped by the subsystem or pathway that their identifiers have in BiGG, VMH, KEGG or MetaCyc, so a group may be only a fragment of its pathway.
The model names genes by KEGG entries, such as aer:AERYTH_16690. These are probably homologs, not this organism's own genes.

1. 3-Hydroxyacyl-Coa Dehydrogenase (C12:0), EC 1.1.1.211, 1.1.1.35
   3-Oxododecanoyl-CoA + NADH + H+ <-> NAD + (S)-3-Hydroxydodecanoyl-CoA  (cytosol)
   Genes: aer:AERYTH_16690 or aef:GEV26_08925

2. Enoyl-Coa Hydratase (C12:0), EC 4.2.1.17, 4.2.1.74
   (S)-3-Hydroxydodecanoyl-CoA <-> H2O + (2E)-Dodecenoyl-CoA  (cytosol)
   Genes: aeb:C6I20_08675 or aer:AERYTH_16690 or dex:HWD60_13890 or aer:AERYTH_00375 or aez:C3E78_16300 or aer:AERYTH_00690

3. 3-Hydroxyacyl-Coa Dehydrogenase (C14:0), EC 1.1.1.211, 1.1.1.35
   3-Oxotetradecanoyl-CoA + NADH + H+ <-> NAD + (S)-3-Hydroxytetradecanoyl-CoA  (cytosol)
   Genes: aer:AERYTH_16690 or aef:GEV26_08925

4. Enoyl-Coa Hydratase (C14:0), EC 4.2.1.17, 4.2.1.74
   (S)-3-Hydroxytetradecanoyl-CoA <-> H2O + (2E)-Tetradecenoyl-CoA  (cytosol)
   Genes: aeb:C6I20_08675 or aer:AERYTH_16690 or dex:HWD60_13890 or aer:AERYTH_00375 or aez:C3E78_16300 or aer:AERYTH_00690

5. 3-Hydroxyacyl-Coa Dehydrogenase (C16:0), EC 1.1.1.211, 1.1.1.35
   3-Oxopalmitoyl-CoA + NADH + H+ <-> NAD + (S)-3-Hydroxyhexadecanoyl-CoA  (cytosol)
   Genes: aer:AERYTH_16690 or aef:GEV26_08925

6. Enoyl-Coa Hydratase (C16:0), EC 4.2.1.17, 4.2.1.74
   (S)-3-Hydroxyhexadecanoyl-CoA <-> H2O + (2E)-Hexadecenoyl-CoA  (cytosol)
   Genes: aeb:C6I20_08675 or aer:AERYTH_16690 or dex:HWD60_13890 or aer:AERYTH_00375 or aez:C3E78_16300 or aer:AERYTH_00690

7. (3S)-3-Hydroxyacyl-CoA hydro-lyase, EC 4.2.1.-, 4.2.1.134, 4.2.1.17
   (S)-3-Hydroxyacyl-CoA <-> trans-2-Enoyl-CoA + H2O  (cytosol)
   Genes: dex:HWD60_13890

8. (3S)-3-Hydroxyacyl-CoA:NAD+ oxidoreductase, EC 1.1.1.-, 1.1.1.211, 1.1.1.35
   (S)-3-Hydroxyacyl-CoA + NAD <-> 3-Oxoacyl-CoA + NADH + H+  (cytosol)
   Genes: aef:GEV26_08925

9. 3-Hydroxyacyl-Coa Dehydrogenase (C10:0), EC 1.1.1.211, 1.1.1.35
   3-Oxodecanoyl-CoA + NADH + H+ <-> NAD + (S)-Hydroxydecanoyl-CoA  (cytosol)
   Genes: aef:GEV26_08925

10. Enoyl-Coa Hydratase (C10:0), EC 4.2.1.17, 4.2.1.74
   (S)-Hydroxydecanoyl-CoA <-> H2O + (2E)-Decenoyl-CoA  (cytosol)
   Genes: aeb:C6I20_08675 or aer:AERYTH_16690 or dex:HWD60_13890 or aer:AERYTH_00375 or aez:C3E78_16300 or aer:AERYTH_00690

11. 3-ketoacyl-CoA thiolase, EC 2.3.1.16
   CoA + 3-Oxododecanoyl-CoA <-> Acetyl-CoA + Decanoyl-CoA  (cytosol)
   Genes: muz:H4N58_00595

12. Acetyl-Coa C-Acyltransferase, Putative / 3-Ketoacyl-Coa Thiolase, Putative, EC 2.3.1.16, 2.3.1.9
   Butyryl-CoA + Acetyl-CoA <-> 3-Oxohexanoyl-CoA + CoA  (cytosol)
   Genes: aer:AERYTH_06820 or aeb:C6I20_06300 or aer:AERYTH_16695 or nod:FOH10_12970 or muz:H4N58_13590 or muz:H4N58_00595

13. 3-Hydroxyacyl-Coa Dehydrogenase (C6:0), EC 1.1.1.211, 1.1.1.35
   NADH + H+ + 3-Oxohexanoyl-CoA <-> NAD + (S)-Hydroxyhexanoyl-CoA  (cytosol)
   Genes: aer:AERYTH_16690 or aef:GEV26_08925

14. Enoyl-Coa Hydratase (C6:0), EC 4.2.1.-, 4.2.1.17, 4.2.1.74
   (S)-Hydroxyhexanoyl-CoA <-> H2O + (2E)-Hexenoyl-CoA  (cytosol)
   Genes: aeb:C6I20_08675 or aer:AERYTH_16690 or dex:HWD60_13890 or aer:AERYTH_00375 or aez:C3E78_16300 or aer:AERYTH_00690

15. 3-ketoacyl-CoA thiolase, EC 2.3.1.155, 2.3.1.16
   CoA + 3-Oxopalmitoyl-CoA <-> Acetyl-CoA + Myristoyl-CoA  (cytosol)
   Genes: muz:H4N58_00595

16. Acetyl-Coa C-Acyltransferase, Putative / 3-Ketoacyl-Coa Thiolase, Putative, EC 2.3.1.16
   Acetyl-CoA + Hexanoyl-CoA <-> CoA + 3-Oxooctanoyl-CoA  (cytosol)
   Genes: muz:H4N58_00595

17. 3-Hydroxyacyl-Coa Dehydrogenase (C8:0), EC 1.1.1.211, 1.1.1.35
   3-Oxooctanoyl-CoA + NADH + H+ <-> NAD + (S)-Hydroxyoctanoyl-CoA  (cytosol)
   Genes: aer:AERYTH_16690 or aef:GEV26_08925

18. Enoyl-Coa Hydratase (C8:0), EC 4.2.1.17, 4.2.1.74
   (S)-Hydroxyoctanoyl-CoA <-> H2O + (2E)-Octenoyl-CoA  (cytosol)
   Genes: aeb:C6I20_08675 or aer:AERYTH_16690 or dex:HWD60_13890 or aer:AERYTH_00375 or aez:C3E78_16300 or aer:AERYTH_00690

19. 3-ketoacyl-CoA thiolase, EC 2.3.1.16
   CoA + 3-Oxotetradecanoyl-CoA <-> Acetyl-CoA + Lauroyl-CoA  (cytosol)
   Genes: muz:H4N58_00595

20. 3-ketoacyl-CoA thiolase, EC 2.3.1.16
   CoA + 3-Oxodecanoyl-CoA <-> Acetyl-CoA + Octanoyl-CoA  (cytosol)
   Genes: muz:H4N58_00595

Genes: aer:AERYTH_06820, aeb:C6I20_06300, aer:AERYTH_16695, nod:FOH10_12970, muz:H4N58_13590, muz:H4N58_00595, aeb:C6I20_08675, aer:AERYTH_16690, dex:HWD60_13890, aer:AERYTH_00375, aez:C3E78_16300, aer:AERYTH_00690, aef:GEV26_08925

Subsystem: Fatty acid elongation